Propanoate metabolism in Cronobacter sakazakii 696
Subsystem of AGORA2 Cronobacter sakazakii 696, a genome-scale metabolic model of Cronobacter sakazakii 696, version 2.01. It holds 10 reactions and 16 genes.

- 3-hydroxypropionate + NAD+ <=> H+ + 3-oxopropanoate + NADH in the cytosol. 3-Hydroxypropionate Dehydrogenase (EC 1.1.1.59), encoded by BN128_RS09720.
- CoA + 3-oxopropanoate + NADP+ <=> H+ + Malonyl-CoA + NADPH in the cytosol. 3-Oxopropanoate:NADP+ oxidoreductase (decarboxylating, CoA-acetylating), encoded by BN128_RS18800 or WP_007871679.1.
- Malonyl-CoA + Pyruvate <=> Acetyl-CoA + Oxaloacetate in the cytosol. Malonyl CoA pyruvate carboxytransferase, encoded by WP_032979080.1 or BN128_RS05660 or BN128_RS05665.
- (S)-methylmalonyl-CoA(5-) + Pyruvate <=> Oxaloacetate + Propanoyl-CoA in the cytosol. S 2 Methyl 3 oxopropanoyl CoA pyruvate carboxyltransferase, encoded by BN128_RS05665 or BN128_RS05660 or WP_032979080.1.
- choloyl-CoA(4-) + Propanoyl-CoA <=> 3alpha,7alpha,12alpha-trihydroxy-24-oxo-5beta-cholestan-26-oyl-CoA(4-) + CoA in the cytosol. Propanoyl-CoA:acetyl-CoA C-acyltransferase, encoded by BN128_RS26455.
- phosphate + Propanoyl-CoA => CoA + Propanoyl phosphate in the cytosol. Phosphate acetyltransferase (EC 2.3.1.8), encoded by WP_044593420.1 or BN128_RS13415.
- ADP + Propanoyl phosphate <=> ATP + Propionate in the cytosol. Propionate kinase (EC 2.7.2.1), encoded by BN128_RS13410 or WP_032988660.1.
- Acetoacetate + ATP + CoA => Acetoacetyl-CoA + AMP + Diphosphate in the cytosol. Acetoacetyl Coenzyme A:Acetate Coa-Transferase (EC 6.2.1.16), encoded by unknown gene and (BN128_RS11090 or WP_071989972.1).
- (Z)-but-2-ene-1,2,3-tricarboxylate + H2O <=> (2S,3R)-3-hydroxybutane-1,2,3-tricarboxylate in the cytosol. 2-Methylisocitrate Dehydratase (EC 4.2.1.99), encoded by BN128_RS10470.
- 2-Oxobutanoate + CoA => Formate + Propanoyl-CoA in the cytosol. 2-Oxobutanoate formate lyase (EC 2.3.1.54), encoded by BN128_RS06285 or BN128_RS14880.

Genes: BN128_RS09720, BN128_RS11090, WP_071989972.1, WP_032979080.1, BN128_RS05660, BN128_RS05665, BN128_RS10470, BN128_RS18800, WP_007871679.1, BN128_RS06285, BN128_RS14880, BN128_RS13410, WP_032988660.1, BN128_RS26455, WP_044593420.1, BN128_RS13415